# Vitamin B6 metabolism - Mycobacterium intracellulare ATCC 13950
KEGG pathway mia00750
Organism: Mycobacterium intracellulare ATCC 13950 (Prokaryotes > Bacteria > Actinomycetota > Mycobacterium)
Genes are placed on KEGG's reference pathway by orthology. The organism may not use every step.
Class: Metabolism > Metabolism of cofactors and vitamins

Reactions:
  2-Oxo-3-hydroxy-4-phosphobutanoate <=> O-Phospho-4-hydroxy-L-threonine. O-Phospho-4-hydroxy-L-threonine + 2-Oxoglutarate <=> 2-Oxo-3-hydroxy-4-phosphobutanoate + L-Glutamate (R05085, EC 2.6.1.52). Catalysed by phosphoserine aminotransferase: OCU_08880.
  Pyridoxine phosphate => Pyridoxal phosphate. Pyridoxine phosphate + Oxygen <=> Hydrogen peroxide + Pyridoxal phosphate (R00278, EC 1.4.3.5). Catalysed by pyridoxamine 5'-phosphate oxidase: OCU_08930.
  D-Ribose 5-phosphate + D-Glyceraldehyde 3-phosphate + L-Glutamine => Pyridoxal phosphate. D-Ribose 5-phosphate + D-Glyceraldehyde 3-phosphate + L-Glutamine <=> Pyridoxal phosphate + L-Glutamate + 3 H2O + Orthophosphate (R10089, EC 4.3.3.6). Catalysed by pyridoxal 5'-phosphate synthase pdxS subunit: OCU_33120; pyridoxal 5'-phosphate synthase pdxT subunit: OCU_33100.
  O-Phospho-4-hydroxy-L-threonine => 4-Hydroxy-L-threonine. O-Phospho-4-hydroxy-L-threonine + H2O <=> 4-Hydroxy-L-threonine + Orthophosphate (R05086, EC 4.2.3.1). Catalysed by threonine synthase: OCU_15950.
  Pyridoxine <=> Pyridoxal. Pyridoxine + NADP+ <=> Pyridoxal + NADPH + H+ (R01708, EC 1.1.1.65). Catalysed by pyridoxine 4-dehydrogenase: OCU_38680, OCU_33210, OCU_44560.
  Pyridoxine <=> Pyridoxal. Pyridoxine + Oxygen <=> Pyridoxal + Hydrogen peroxide (R01711, EC 1.4.3.5). Catalysed by pyridoxamine 5'-phosphate oxidase: OCU_08930.
  Pyridoxamine phosphate => Pyridoxal phosphate. Pyridoxamine phosphate + H2O + Oxygen <=> Pyridoxal phosphate + Ammonia + Hydrogen peroxide (R00277, EC 1.4.3.5). Catalysed by pyridoxamine 5'-phosphate oxidase: OCU_08930.
  Pyridoxamine <=> Pyridoxal. Pyridoxamine + H2O + Oxygen <=> Pyridoxal + Ammonia + Hydrogen peroxide (R01710, EC 1.4.3.5). Catalysed by pyridoxamine 5'-phosphate oxidase: OCU_08930.

Modules complete in this genome:
  Pyridoxal phosphate biosynthesis, R5P + glyceraldehyde-3P + glutamine => pyridoxal-P (M00916)
